Sterol Biosynthesis in an organism or community that the file does not name
Subsystem of SRR9220367.asm1 (Gibbons-Lab/2021_microbiome_course_data), a genome-scale metabolic model of an organism or community that the file does not name. It holds 4 reactions and 1 gene.
The model file names no subsystems; reactions are grouped by the subsystem or pathway that their identifiers have in BiGG, VMH, KEGG or MetaCyc, so a group may be only a fragment of its pathway.

1. Hydroxymethylglutaryl CoA reductase (HMGCOAR), EC 1.1.1.34
   CoA + R Mevalonate + 2 NADP+ <-> 2 H+ + Hydroxymethylglutaryl CoA + 2 NADPH  (cytosol)
   MetaNetX MNXR100659

2. Mevalonate kinase  atp (MEVK1), EC 2.7.1.36
   ATP + R Mevalonate -> R 5 Phosphomevalonate + ADP + H+  (cytosol)
   Genes: k141_2_20
   Rhea 17065, 17066; KEGG R02245; MetaNetX MNXR101495

3. Phosphomevalonate kinase (PMEVK), EC 2.7.4.2
   R 5 Phosphomevalonate + ATP -> R 5 Diphosphomevalonate + ADP  (cytosol)
   Rhea 16341, 16342; KEGG R03245; MetaNetX MNXR103043

4. Diphosphomevalonate decarboxylase (DPMVD), EC 4.1.1.33
   R 5 Diphosphomevalonate + ATP -> ADP + CO2 + Isopentenyl diphosphate + Phosphate  (cytosol)
   Rhea 23732, 23733; KEGG R01121; MetaNetX MNXR97776